A KEGG organism pathway
Organism: Verticillium dahliae (Eukaryotes > Fungi > Ascomycetes > Sordariomycetes)
Derived from the reference map by orthology, which does not show that the pathway is active here.

## Reaction sequence 1
Step 1: Pyruvate => (S)-2-Acetolactate. (S)-2-Acetolactate + CO2 <=> 2 Pyruvate (R00226, EC 2.2.1.6). Catalysed by acetolactate synthase I/II/III large subunit: VDAG_07872; acetolactate synthase I/III small subunit: VDAG_01958.
Step 2: (S)-2-Acetolactate <=> 3-Hydroxy-3-methyl-2-oxobutanoic acid (R05071, EC 1.1.1.86). Catalysed by ketol-acid reductoisomerase: VDAG_08589.
Step 3: 3-Hydroxy-3-methyl-2-oxobutanoic acid => (R)-2,3-Dihydroxy-3-methylbutanoate. (R)-2,3-Dihydroxy-3-methylbutanoate + NADP+ <=> 3-Hydroxy-3-methyl-2-oxobutanoic acid + NADPH + H+ (R04440, EC 1.1.1.86). Catalysed by ketol-acid reductoisomerase: VDAG_08589.
* Alternative to steps 2-3: (S)-2-Acetolactate => (R)-2,3-Dihydroxy-3-methylbutanoate. (R)-2,3-Dihydroxy-3-methylbutanoate + NADP+ <=> (S)-2-Acetolactate + NADPH + H+ (R04439, EC 1.1.1.86). Catalysed by ketol-acid reductoisomerase: VDAG_08589.
Step 4: (R)-2,3-Dihydroxy-3-methylbutanoate => 3-Methyl-2-oxobutanoic acid. (R)-2,3-Dihydroxy-3-methylbutanoate <=> 3-Methyl-2-oxobutanoic acid + H2O (R04441, EC 4.2.1.9). Catalysed by dihydroxy-acid dehydratase: VDAG_04620, VDAG_09671.
Step 5: 3-Methyl-2-oxobutanoic acid <=> L-Valine. L-Valine + 2-Oxoglutarate <=> 3-Methyl-2-oxobutanoic acid + L-Glutamate (R01214, EC 2.6.1.42). Catalysed by branched-chain amino acid aminotransferase: VDAG_01637, VDAG_01845, VDAG_02852, VDAG_05985.
Step 6: New starting compound: 2-Oxobutanoate => (S)-2-Aceto-2-hydroxybutanoate. Pyruvate + 2-Oxobutanoate <=> (S)-2-Aceto-2-hydroxybutanoate + CO2 (R08648, EC 2.2.1.6). Catalysed by acetolactate synthase I/II/III large subunit: VDAG_07872; acetolactate synthase I/III small subunit: VDAG_01958.
Step 7: (S)-2-Aceto-2-hydroxybutanoate <=> (R)-3-Hydroxy-3-methyl-2-oxopentanoate (R05069, EC 1.1.1.86). Catalysed by ketol-acid reductoisomerase: VDAG_08589.
Step 8: (R)-3-Hydroxy-3-methyl-2-oxopentanoate => (R)-2,3-Dihydroxy-3-methylpentanoate. (R)-2,3-Dihydroxy-3-methylpentanoate + NADP+ <=> (R)-3-Hydroxy-3-methyl-2-oxopentanoate + NADPH + H+ (R05068, EC 1.1.1.86). Catalysed by ketol-acid reductoisomerase: VDAG_08589.
Step 9: (R)-2,3-Dihydroxy-3-methylpentanoate => (S)-3-Methyl-2-oxopentanoic acid. (R)-2,3-Dihydroxy-3-methylpentanoate <=> (S)-3-Methyl-2-oxopentanoic acid + H2O (R05070, EC 4.2.1.9). Catalysed by dihydroxy-acid dehydratase: VDAG_04620, VDAG_09671.
Step 10: (S)-3-Methyl-2-oxopentanoic acid <=> L-Isoleucine. L-Isoleucine + 2-Oxoglutarate <=> (S)-3-Methyl-2-oxopentanoic acid + L-Glutamate (R02199, EC 2.6.1.42). Catalysed by branched-chain amino acid aminotransferase: VDAG_01637, VDAG_01845, VDAG_02852, VDAG_05985.

## Reaction sequence 2
Step 1: Oxaloacetate + Acetyl-CoA => Citrate. Citrate + CoA <=> Acetyl-CoA + H2O + Oxaloacetate (R00351, EC 2.3.3.1). Catalysed by citrate synthase: VDAG_03946.
Step 2: Citrate => Isocitrate. Citrate <=> cis-Aconitate + H2O (R01325, EC 4.2.1.3). Catalysed by aconitate hydratase: VDAG_02332. Then: Isocitrate <=> cis-Aconitate + H2O (R01900, EC 4.2.1.3). Catalysed by aconitate hydratase: VDAG_02332. Alternatively: Citrate <=> Isocitrate (R01324, EC 4.2.1.3). Catalysed by aconitate hydratase: VDAG_02332.
Step 3: Isocitrate => 2-Oxoglutarate. Isocitrate + NADP+ <=> Oxalosuccinate + NADPH + H+ (R01899, EC 1.1.1.42). Catalysed by isocitrate dehydrogenase: VDAG_00099. Then: Oxalosuccinate <=> 2-Oxoglutarate + CO2 (R00268, EC 1.1.1.42). Catalysed by isocitrate dehydrogenase: VDAG_00099. Alternatively: Isocitrate + NADP+ <=> 2-Oxoglutarate + CO2 + NADPH + H+ (R00267, EC 1.1.1.42). Catalysed by isocitrate dehydrogenase: VDAG_00099. Alternatively: Isocitrate + NAD+ <=> 2-Oxoglutarate + CO2 + NADH + H+ (R00709, EC 1.1.1.41). Catalysed by isocitrate dehydrogenase (NAD+): VDAG_00455, VDAG_02872.

## Reaction sequence 3
Step 1: 2-Oxoglutarate + Acetyl-CoA => (R)-2-Hydroxybutane-1,2,4-tricarboxylate. Acetyl-CoA + H2O + 2-Oxoglutarate <=> (R)-2-Hydroxybutane-1,2,4-tricarboxylate + CoA (R00271, EC 2.3.3.14). Catalysed by homocitrate synthase: VDAG_01275, VDAG_06110.
Step 2: (R)-2-Hydroxybutane-1,2,4-tricarboxylate => (Z)-But-1-ene-1,2,4-tricarboxylate. (R)-2-Hydroxybutane-1,2,4-tricarboxylate <=> (Z)-But-1-ene-1,2,4-tricarboxylate + H2O (R03444, EC 4.2.1.-). Catalysed by homoaconitase: VDAG_00286.
Step 3: (Z)-But-1-ene-1,2,4-tricarboxylate => Homoisocitrate. Homoisocitrate <=> (Z)-But-1-ene-1,2,4-tricarboxylate + H2O (R04371, EC 4.2.1.36). Catalysed by homoaconitate hydratase: VDAG_08540.
Step 4: Homoisocitrate => 2-Oxoadipate. Homoisocitrate + NAD+ <=> 2-Oxoadipate + CO2 + NADH + H+ (R01934, EC 1.1.1.87). Catalysed by homoisocitrate dehydrogenase: VDAG_01116.

## Reaction sequence 4
Step 1: 3-Methyl-2-oxobutanoic acid + Acetyl-CoA => alpha-Isopropylmalate. alpha-Isopropylmalate + CoA <=> Acetyl-CoA + 3-Methyl-2-oxobutanoic acid + H2O (R01213, EC 2.3.3.13). Catalysed by 2-isopropylmalate synthase: VDAG_03299.
Step 2: alpha-Isopropylmalate => (2R,3S)-3-Isopropylmalate. alpha-Isopropylmalate <=> 2-Isopropylmaleate + H2O (R03968, EC 4.2.1.33). Catalysed by 3-isopropylmalate dehydratase: VDAG_00564. Then: (2R,3S)-3-Isopropylmalate <=> 2-Isopropylmaleate + H2O (R04001, EC 4.2.1.33). Catalysed by 3-isopropylmalate dehydratase: VDAG_00564.
Step 3: (2R,3S)-3-Isopropylmalate => 4-Methyl-2-oxopentanoate. (2R,3S)-3-Isopropylmalate + NAD+ <=> (2S)-2-Isopropyl-3-oxosuccinate + NADH + H+ (R04426, EC 1.1.1.85). Catalysed by 3-isopropylmalate dehydrogenase: VDAG_05325, VDAG_06467. Then: 4-Methyl-2-oxopentanoate + CO2 <=> (2S)-2-Isopropyl-3-oxosuccinate (R01652). Non-enzymatic.

## Reaction sequence 5 (genes listed for only part of it)
Step 1: L-Glutamate => N-Acetyl-L-glutamate. Acetyl-CoA + L-Glutamate <=> CoA + N-Acetyl-L-glutamate (R00259, EC 2.3.1.1). Catalysed by amino-acid N-acetyltransferase: VDAG_09029; glutamate N-acetyltransferase / amino-acid N-acetyltransferase: VDAG_08462.
Step 2: N-Acetyl-L-glutamate => N-Acetyl-L-glutamate 5-phosphate. Reaction R02649. No gene is listed for this step.
Step 3: N-Acetyl-L-glutamate 5-phosphate => N-Acetyl-L-glutamate 5-semialdehyde. Reaction R03443. No gene is listed for this step.
Step 4: N-Acetyl-L-glutamate 5-semialdehyde => N-Acetylornithine. N-Acetylornithine + 2-Oxoglutarate <=> N-Acetyl-L-glutamate 5-semialdehyde + L-Glutamate (R02283, EC 2.6.1.11). Catalysed by acetylornithine aminotransferase: VDAG_07725.
Step 5: N-Acetylornithine => L-Ornithine. N-Acetylornithine + H2O <=> Acetate + L-Ornithine (R00669, EC 3.5.1.16). Catalysed by acetylornithine deacetylase: VDAG_02948. Alternatively: N-Acetylornithine + L-Glutamate <=> L-Ornithine + N-Acetyl-L-glutamate (R02282, EC 2.3.1.35). Catalysed by glutamate N-acetyltransferase / amino-acid N-acetyltransferase: VDAG_08462.

## Further reactions
* D-erythro-3-Methylmalate => 2-Oxobutanoate. 2-Oxobutanoate + CO2 + NADH + H+ <=> D-erythro-3-Methylmalate + NAD+ (R00994, EC 1.1.1.85). Catalysed by 3-isopropylmalate dehydrogenase: VDAG_05325, VDAG_06467.
* L-Aspartate => 4-Phospho-L-aspartate. ATP + L-Aspartate <=> ADP + 4-Phospho-L-aspartate (R00480, EC 2.7.2.4). Catalysed by aspartate kinase: VDAG_01396.
* 4-Phospho-L-aspartate => L-Aspartate 4-semialdehyde. L-Aspartate 4-semialdehyde + Orthophosphate + NADP+ <=> 4-Phospho-L-aspartate + NADPH + H+ (R02291, EC 1.2.1.11). Catalysed by aspartate-semialdehyde dehydrogenase: VDAG_02459.
* 2-Oxoglutarate <=> L-Glutamate. L-Alanine + 2-Oxoglutarate <=> Pyruvate + L-Glutamate (R00258, EC 2.6.1.2). Catalysed by alanine transaminase: VDAG_05538.
* Links 2-Oxoglutarate + L-Phenylalanine and L-Glutamate + Phenylpyruvate. L-Phenylalanine + 2-Oxoglutarate <=> Phenylpyruvate + L-Glutamate (R00694, EC 2.6.1.1, 2.6.1.5, 2.6.1.57). Catalysed by aromatic amino acid aminotransferase I / 2-aminoadipate transaminase: VDAG_04481; aspartate aminotransferase, cytoplasmic: VDAG_10169; aspartate aminotransferase, mitochondrial: VDAG_01258.
* Links 2-Oxoglutarate + L-Tyrosine and L-Glutamate + 3-(4-Hydroxyphenyl)pyruvate. L-Tyrosine + 2-Oxoglutarate <=> 3-(4-Hydroxyphenyl)pyruvate + L-Glutamate (R00734, EC 2.6.1.1, 2.6.1.5, 2.6.1.57). Catalysed by aromatic amino acid aminotransferase I / 2-aminoadipate transaminase: VDAG_04481; aspartate aminotransferase, cytoplasmic: VDAG_10169; aspartate aminotransferase, mitochondrial: VDAG_01258.
* 2-Oxoglutarate => Succinyl-CoA. 2-Oxoglutarate + CoA + NAD+ <=> Succinyl-CoA + CO2 + NADH + H+ (R08549, EC 1.2.1.105). Catalysed by 2-oxoglutarate dehydrogenase E1 component: VDAG_10018; dihydrolipoyl dehydrogenase: VDAG_09433; 2-oxoglutarate dehydrogenase E2 component (dihydrolipoamide succinyltransferase): VDAG_08861.
* Homoisocitrate => Oxaloglutarate. Homoisocitrate + NAD+ <=> Oxaloglutarate + NADH + H+ (R04862, EC 1.1.1.87). Catalysed by homoisocitrate dehydrogenase: VDAG_01116.
* Oxaloglutarate => 2-Oxoadipate. Oxaloglutarate <=> 2-Oxoadipate + CO2 (R01936, EC 1.1.1.87). Catalysed by homoisocitrate dehydrogenase: VDAG_01116.
* 2-Oxoadipate => Glutaryl-CoA. 2-Oxoadipate + CoA + NAD+ <=> Glutaryl-CoA + CO2 + NADH + H+ (R01933, EC 1.2.1.-). Catalysed by dihydrolipoyl dehydrogenase: VDAG_09433; 2-oxoglutarate dehydrogenase E2 component (dihydrolipoamide succinyltransferase): VDAG_08861.
* 2-Oxoadipate <=> L-2-Aminoadipate. L-2-Aminoadipate + 2-Oxoglutarate <=> 2-Oxoadipate + L-Glutamate (R01939, EC 2.6.1.39). Catalysed by aromatic amino acid aminotransferase I / 2-aminoadipate transaminase: VDAG_04481.
* Pyruvate => Acetyl-CoA. Pyruvate + CoA + NAD+ <=> Acetyl-CoA + CO2 + NADH + H+ (R00209, EC 1.2.1.104). Catalysed by pyruvate dehydrogenase E1 component subunit alpha: VDAG_06356; pyruvate dehydrogenase E1 component subunit beta: VDAG_01642; dihydrolipoyl dehydrogenase: VDAG_09433; pyruvate dehydrogenase E2 component (dihydrolipoyllysine-residue acetyltransferase): VDAG_08164.
* 3-Methyl-2-oxobutanoic acid => 2-Methylpropanoyl-CoA. 3-Methyl-2-oxobutanoic acid + CoA + NAD+ <=> 2-Methylpropanoyl-CoA + CO2 + NADH + H+ (R01210, EC 1.2.1.25). Catalysed by 2-oxoisovalerate dehydrogenase E1 component subunit alpha: VDAG_05481; 2-oxoisovalerate dehydrogenase E1 component subunit beta: VDAG_01575; dihydrolipoyl dehydrogenase: VDAG_09433; 2-oxoisovalerate dehydrogenase E2 component (dihydrolipoyl transacylase): VDAG_04361.
* 2-Oxobutanoate <=> (S)-2-Aminobutanoate. (S)-2-Aminobutanoate + 2-Oxoglutarate <=> 2-Oxobutanoate + L-Glutamate (R10991, EC 2.6.1.42). Catalysed by branched-chain amino acid aminotransferase: VDAG_01637, VDAG_01845, VDAG_02852, VDAG_05985.
* (S)-3-Methyl-2-oxopentanoic acid => (S)-2-Methylbutanoyl-CoA. (S)-3-Methyl-2-oxopentanoic acid + CoA + NAD+ <=> (S)-2-Methylbutanoyl-CoA + CO2 + NADH + H+ (R03171, EC 1.2.1.25). Catalysed by 2-oxoisovalerate dehydrogenase E1 component subunit alpha: VDAG_05481; 2-oxoisovalerate dehydrogenase E1 component subunit beta: VDAG_01575; dihydrolipoyl dehydrogenase: VDAG_09433; 2-oxoisovalerate dehydrogenase E2 component (dihydrolipoyl transacylase): VDAG_04361.
* Oxaloacetate <=> L-Aspartate. L-Aspartate + 2-Oxoglutarate <=> Oxaloacetate + L-Glutamate (R00355, EC 2.6.1.1). Catalysed by aspartate aminotransferase, cytoplasmic: VDAG_10169; aspartate aminotransferase, mitochondrial: VDAG_01258.
* alpha-Isopropylmalate => (2R,3S)-3-Isopropylmalate. (2R,3S)-3-Isopropylmalate <=> alpha-Isopropylmalate (R10170, EC 4.2.1.33). Catalysed by 3-isopropylmalate dehydratase: VDAG_00564.
* (2R,3S)-3-Isopropylmalate => 4-Methyl-2-oxopentanoate. (2R,3S)-3-Isopropylmalate + NAD+ <=> 4-Methyl-2-oxopentanoate + CO2 + NADH + H+ (R10052, EC 1.1.1.85). Catalysed by 3-isopropylmalate dehydrogenase: VDAG_05325, VDAG_06467.
* 4-Methyl-2-oxopentanoate <=> L-Leucine. L-Leucine + 2-Oxoglutarate <=> 4-Methyl-2-oxopentanoate + L-Glutamate (R01090, EC 2.6.1.42). Catalysed by branched-chain amino acid aminotransferase: VDAG_01637, VDAG_01845, VDAG_02852, VDAG_05985.
* 4-Methyl-2-oxopentanoate => 3-Methylbutanoyl-CoA. 4-Methyl-2-oxopentanoate + CoA + NAD+ <=> 3-Methylbutanoyl-CoA + CO2 + NADH + H+ (R01651, EC 1.2.1.25). Catalysed by 2-oxoisovalerate dehydrogenase E1 component subunit alpha: VDAG_05481; 2-oxoisovalerate dehydrogenase E1 component subunit beta: VDAG_01575; dihydrolipoyl dehydrogenase: VDAG_09433; 2-oxoisovalerate dehydrogenase E2 component (dihydrolipoyl transacylase): VDAG_04361.
* L-Alanine <=> Pyruvate. L-Alanine + Glyoxylate <=> Pyruvate + Glycine (R00369, EC 2.6.1.44). Catalysed by alanine-glyoxylate transaminase / serine-glyoxylate transaminase / serine-pyruvate transaminase: VDAG_10001.
* Links 2-Oxo-5-methylthiopentanoic acid and Homomethionine. 2-Oxo-5-methylthiopentanoic acid + L-Amino acid <=> Homomethionine + 2-Oxo acid (R08622, EC 2.6.1.-). Catalysed by branched-chain amino acid aminotransferase: VDAG_01637, VDAG_01845, VDAG_02852, VDAG_05985.
* Links 2-Oxo-6-methylthiohexanoic acid and Dihomomethionine. 2-Oxo-6-methylthiohexanoic acid + L-Amino acid <=> Dihomomethionine + 2-Oxo acid (R08626, EC 2.6.1.-). Catalysed by branched-chain amino acid aminotransferase: VDAG_01637, VDAG_01845, VDAG_02852, VDAG_05985.

Name of this pathway: 2-Oxocarboxylic acid metabolism - Verticillium dahliae
KEGG pathway vda01210
Class: Pathway map

## Modules complete in this genome
* Valine/isoleucine biosynthesis, pyruvate => valine / 2-oxobutanoate => isoleucine (M00019)
* Citrate cycle, first carbon oxidation, oxaloacetate => 2-oxoglutarate (M00010)
* Citrate cycle, second carbon oxidation, 2-oxoglutarate => oxaloacetate (M00011)
* Lysine biosynthesis, 2-oxoglutarate => 2-oxoadipate (M00433)
* Leucine biosynthesis, 2-oxoisovalerate => 2-oxoisocaproate (M00432)
* Pyruvate oxidation, pyruvate => acetyl-CoA (M00307)
